JX_bin_6_pep (JianfengLiu1/Biohydrogen_GEMs_iMeta): Galactose metabolism
Organism: an organism or community that the file does not name
4 reactions and 2 genes.
The model file names no subsystems; reactions are grouped by the subsystem or pathway that their identifiers have in BiGG, VMH, KEGG or MetaCyc, so a group may be only a fragment of its pathway.

reaction | equation | compartment | EC | gene rule | PMID
CT6PT | CTP + D-Tagatose 6-phosphate → CDP + H+ + D-Tagatose 1,6-biphosphate | cytosol | - | JX_bin_6_GM000817 | -
Aldose 1-epimerase (galactose) | Beta D-Galactose → D-Galactose | cytosol | 5.1.3.3 | JX_bin_6_GM001198 | -
Galactose 1 phosphate uridylyltransferase | Alpha-D-Galactose 1-phosphate + H+ + UTP ⇌ Diphosphate + UDPgalactose | cytosol | 2.7.7.10, 2.7.7.64 | - | -
UT6PT | D-Tagatose 6-phosphate + UTP → H+ + D-Tagatose 1,6-biphosphate + UDP | cytosol | - | JX_bin_6_GM000817 | -